Cardiolipin Biosynthesis CL(i-13:0/i-18:0/a-13:0/i-17:0)[rac] (SMP0523287)

Organism: Mus musculus
Category: Metabolite Pathway / Metabolic

Description:
Cardiolipin (CL) is an important component of the inner mitochondrial membrane where it constitutes about 20% of the total lipid composition. It is essential for the optimal function of numerous enzymes that are involved in mitochondrial energy metabolism (Wikipedia). Cardiolipin biosynthesis occurs mainly in the mitochondria, but there also exists an alternative synthesis route for CDP-diacylglycerol that takes place in the endoplasmic reticulum. This second route may supplement this pathway. All membrane-localized enzymes are coloured dark green in the image. First, dihydroxyacetone phosphate (or glycerone phosphate) from glycolysis is used by the cytosolic enzyme glycerol-3-phosphate dehydrogenase [NAD(+)] to synthesize sn-glycerol 3-phosphate. Second, the mitochondrial outer membrane enzyme glycerol-3-phosphate acyltransferase esterifies an acyl-group to the sn-1 position of sn-glycerol 3-phosphate to form 1-acyl-sn-glycerol 3-phosphate (lysophosphatidic acid or LPA). Third, the enzyme 1-acyl-sn-glycerol-3-phosphate acyltransferase converts LPA into phosphatidic acid (PA or 1,2-diacyl-sn-glycerol 3-phosphate) by esterifying an acyl-group to the sn-2 position of the glycerol backbone. PA is then transferred to the inner mitochondrial membrane to continue cardiolipin synthesis. Fourth, magnesium-dependent phosphatidate cytidylyltransferase catalyzes the conversion of PA into CDP-diacylglycerol. Fifth, CDP-diacylglycerol--glycerol-3-phosphate 3-phosphatidyltransferase synthesizes phosphatidylglycerophosphate (PGP). Sixth, phosphatidylglycerophosphatase and protein-tyrosine phosphatase dephosphorylates PGP to form phosphatidylglycerol (PG). Last, cardiolipin synthase catalyzes the synthesis of cardiolipin by transferring a phosphatidyl group from a second CDP-diacylglycerol to PG. It requires a divalent metal cation cofactor.

References:
PMID 3027100, PMID 3755721, PMID 3015943, PMID 1721057, PMID 16682971, PMID 16141072